One subsystem of Lactobacillus johnsonii 16 (Tjmoutinho/Lactobacillus), a genome-scale metabolic model of Lactobacillus johnsonii 16: 6 reactions and 5 genes.
The model file names no subsystems; reactions are grouped by the subsystem or pathway that their identifiers have in BiGG, VMH, KEGG or MetaCyc, so a group may be only a fragment of its pathway.

- ATP + Thiamin <=> AMP + TPP + H+ in the cytosol. ATP:thiamine diphosphotransferase (EC 2.7.6.2), encoded by 1033983_._3_._peg_._1643.
- ATP + H+ + Thiamine phosphate <=> ADP + TPP in the cytosol. ATP:thiamin-phosphate phosphotransferase (EC 2.7.4.16), encoded by 1033983_._3_._peg_._887.
- H2O + Thiamin => H+ + Toxopyrimidine + 4-Methyl-5--2-hydroxyethyl-thiazole in the cytosol. Thiamin hydrolase (EC 3.5.99.2), encoded by 1033983_._3_._peg_._530.
- ATP + Toxopyrimidine <=> ADP + H+ + 4-Amino-5-phosphomethyl-2-methylpyrimidine in the cytosol. ATP:4-amino-5-hydroxymethyl-2-methylpyrimidine 5-phosphotransferase (EC 2.7.1.49), encoded by 1033983_._3_._peg_._41.
- ATP + H+ + 4-Amino-5-phosphomethyl-2-methylpyrimidine <=> ADP + 4-Amino-2-methyl-5-diphosphomethylpyrimidine in the cytosol. ATP:4-amino-2-methyl-5-phosphomethylpyrimidine phosphotransferase (EC 2.7.4.7), encoded by 1033983_._3_._peg_._41.
- Pyruvate + H+ + Glyceraldehyde3-phosphate => CO2 + 1-deoxy-D-xylulose5-phosphate in the cytosol. 1-Deoxy-D-xylulose-5-phosphate pyruvate-lyase (carboxylating) (EC 2.2.1.7), encoded by 1033983_._3_._peg_._426.

Subsystem: Thiamine metabolism